FNED7-bin-3 (celawson87/reverseEcology): Chloroalkane and chloroalkene degradation
Organism: an organism or community that the file does not name
3 reactions and 5 genes.
The model file names no subsystems; reactions are grouped by the subsystem or pathway that their identifiers have in BiGG, VMH, KEGG or MetaCyc, so a group may be only a fragment of its pathway.

1. trans-3-Chloro-2-propene-1-ol:NAD+ oxidoreductase (rxn14054_c), EC 1.1.1.1
   NAD + trans-3-Chloro-2-propene-1-ol <=> NADH + H+ + 3-Chloroallyl aldehyde  (cytosol)
   Genes: FNED7-bin-3_CDS_3911 or FNED7-bin-3_CDS_3696 or FNED7-bin-3_CDS_3746 or FNED7-bin-3_CDS_3735

2. cis-3-Chloro-2-propene-1-ol:NAD+ oxidoreductase (rxn14089_c), EC 1.1.1.1
   NAD + cis-3-Chloro-2-propene-1-ol <=> NADH + H+ + cis-3-Chloroallyl aldehyde  (cytosol)
   Genes: FNED7-bin-3_CDS_3735 or FNED7-bin-3_CDS_3696 or FNED7-bin-3_CDS_3746 or FNED7-bin-3_CDS_3911

3. dichloromethane chloride lyase adding H2O chloride hydrolysing formaldehyde forming (rxn00428_c), EC 4.5.1.3
   H2O + Dichloromethane <=> Formaldehyde + 2 H+ + 2 Cl-  (cytosol)
   Genes: FNED7-bin-3_CDS_3107